target_model_Cluster23_nrps_ladderane (kaist-sbml/gem): Penicillin and cephalosporin biosynthesis
Organism: an organism or community that the file does not name
3 reactions and 7 genes.

1. Penicillin hydrolase (R06363)
   Penicillin + H2O <-> Penicilloic  (cytoplasm)
   Genes: SVEN_RS01450 or SVEN_RS00395 or SVEN_RS26415 or SVEN_RS06310 or SVEN_RS14765

2. Acyl-CoA:isopenicillin N N-acyltransferase (R06361)
   H+ + L-2-aminoadipate + Coenzyme A + Penicillin <-> acyl-CoA + Isopenicillin + H2O  (cytoplasm)
   Genes: SVEN_RS00190

3. cephalosporin C:oxygen oxidoreductase (deaminating) (R07400)
   Hydrogen peroxide + Ammonium + (7R)-7-(5-Carboxy-5-oxopentanoyl)aminocephalosporinate <-> H2O + O2 + Cephalosporin  (cytoplasm)
   Genes: SVEN_RS35350